Lysine biosynthesis in an organism or community that the file does not name
Subsystem of FNEB6-bin-1_model_KBase_model (celawson87/reverseEcology), a genome-scale metabolic model of an organism or community that the file does not name. It holds 5 reactions and 4 genes.
The model file names no subsystems; reactions are grouped by the subsystem or pathway that their identifiers have in BiGG, VMH, KEGG or MetaCyc, so a group may be only a fragment of its pathway.

1. LL-2,6-Diaminoheptanedioate 2-epimerase, EC 5.1.1.7
   LL-2,6-Diaminopimelate <-> meso-2,6-Diaminopimelate  (cytosol_0)
   Genes: FNEB6-bin-1.genome.CDS.2455

2. UDP N acetylmuramoyl L alanyl D glutamate L meso 2 6 diaminoheptanedioate gamma ligase ADP forming, EC 6.3.2.13
   ATP + meso-2,6-Diaminopimelate + UDP-N-acetylmuramoyl-L-alanyl-D-glutamate -> ADP + Phosphate + H+ + UDP-N-acetylmuramoyl-L-alanyl-D-gamma-glutamyl-meso-2-6-diaminopimelate  (cytosol_0)
   Genes: FNEB6-bin-1.genome.CDS.2629

3. meso 2 6 diaminoheptanedioate carboxy lyase L lysine forming, EC 4.1.1.20
   H+ + meso-2,6-Diaminopimelate -> CO2 + L-Lysine  (cytosol_0)
   Genes: FNEB6-bin-1.genome.CDS.2188

4. rxn03012, EC 3.5.99.-
   L-2-Amino-6-oxopimelate -> H2O + H+ + tetrahydrodipicolinate  (cytosol_0)
   Genes: unknown gene

5. Succinyl CoA 2 3 4 5 tetrahydropyridine 2 6 dicarboxylate N succinyltransferase, EC 2.3.1.117
   CoA + N-Succinyl-L-2-amino-6-oxopimelate -> H2O + Succinyl-CoA + tetrahydrodipicolinate  (cytosol_0)
   Genes: ((FNEB6-bin-1.genome.CDS.1799)) or ((FNEB6-bin-1.genome.CDS.1799))

Genes: FNEB6-bin-1.genome.CDS.2455, FNEB6-bin-1.genome.CDS.2629, FNEB6-bin-1.genome.CDS.2188, FNEB6-bin-1.genome.CDS.1799